Bacillus anthracis str. Ames SEED model (ModelSEED/ProjectNotebooks): Fatty Acid Biosynthesis FASII
Organism: Bacillus anthracis str. Ames
33 reactions and 15 genes.

1. (3R)-3-Hydroxybutanoyl-[acyl-carrier-protein] hydro-lyase, EC 2.3.1.85
   (R)-3-Hydroxydecanoyl-[acyl-carrier protein] <-> H2O + (2E)-Decenoyl-[acp]  (cytosol)
   Genes: peg.5095

2. Decanoyl-[acyl-carrier protein]:malonyl-CoA, EC 1.3.1.9
   NADH + H+ + (2E)-Decenoyl-[acp] -> NAD + Decanoyl-ACP  (cytosol)
   Genes: peg.1132

3. Decanoyl-[acyl-carrier protein]:malonyl-[acyl-carrier-protein], EC 2.3.1.41
   H+ + Decanoyl-ACP + Malonyl-acyl-carrierprotein- -> CO2 + 3-oxododecanoyl-acp + ACP  (cytosol)
   Genes: peg.1089 and peg.1090

4. (3R)-3-Hydroxydodecanoyl-[acyl-carrier-protein]:NADP+ oxidoreductase, EC 1.1.1.100
   NADP + D-3-Hydroxydodecanoyl-[acp] <-> NADPH + H+ + 3-oxododecanoyl-acp  (cytosol)
   Genes: (peg.3308) or (peg.3659) or (peg.3896) or (peg.4503)

5. acetyl-CoA:[acyl-carrier-protein] S-acetyltransferase, EC 2.3.1.38
   Acetyl-CoA + ACP <-> CoA + Acetyl-ACP  (cytosol)
   Genes: peg.1089 and peg.1090

6. Acyl-[acyl-carrier-protein]:malonyl-[acyl-carrier-protein], EC 2.3.1.41
   H+ + Malonyl-acyl-carrierprotein- + Acetyl-ACP -> CO2 + Acetoacetyl-ACP + ACP  (cytosol)
   Genes: peg.1089 and peg.1090

7. (3R)-3-Hydroxybutanoyl-[acyl-carrier protein]:NADP+ oxidoreductase, EC 1.1.1.100
   NADP + (R)-3-Hydroxybutanoyl-[acyl-carrier protein] <-> NADPH + H+ + Acetoacetyl-ACP  (cytosol)
   Genes: (peg.3308) or (peg.3659) or (peg.3896) or (peg.4503)

8. CoA:apo-[acyl-carrier-protein] pantetheinephosphotransferase, EC 2.7.8.7
   CoA + apo-ACP <-> Adenosine 3-5-bisphosphate + ACP  (cytosol)
   Genes: peg.231

9. malonyl-ACP:[acyl-carrier-protein] transferase, EC 2.3.1.0
   Malonyl-CoA + ACP <-> CoA + Malonyl-acyl-carrierprotein-  (cytosol)
   Genes: peg.3660

10. butyryl-[acyl-carrier protein]:malonyl-[acyl-carrier-protein], EC 2.3.1.41
   H+ + Butyryl-ACP + Malonyl-acyl-carrierprotein- -> CO2 + 3-Oxohexanoyl-[acp] + ACP  (cytosol)
   Genes: peg.1089 and peg.1090

11. (3R)-3-Hydroxyhexanoyl-[acyl-carrier-protein]:NADP+ oxidoreductase, EC 1.1.1.100
   NADP + D-3-Hydroxyhexanoyl-[acp] <-> NADPH + H+ + 3-Oxohexanoyl-[acp]  (cytosol)
   Genes: (peg.3308) or (peg.3659) or (peg.3896) or (peg.4503)

12. Tetradecanoyl-[acyl-carrier protein]:malonyl-[acyl-carrier-protein], EC 2.3.1.41
   H+ + Myristoyl-ACP + Malonyl-acyl-carrierprotein- -> CO2 + 3-oxohexadecanoyl-acp + ACP  (cytosol)
   Genes: peg.1089 and peg.1090

13. (3R)-3-Hydroxypalmitoyl-[acyl-carrier-protein]:NADP+ oxidoreductase, EC 1.1.1.100
   NADP + R-3-hydroxypalmitoyl-acyl-carrierprotein- <-> NADPH + H+ + 3-oxohexadecanoyl-acp  (cytosol)
   Genes: (peg.3308) or (peg.3659) or (peg.3896) or (peg.4503)

14. hexanoyl-[acyl-carrier protein]:malonyl-[acyl-carrier-protein], EC 2.3.1.41
   H+ + Hexanoyl-ACP + Malonyl-acyl-carrierprotein- -> CO2 + 3-oxooctanoyl-acp + ACP  (cytosol)
   Genes: peg.1089 and peg.1090

15. (3R)-3-Hydroxyoctanoyl-[acyl-carrier-protein]:NADP+ oxidoreductase, EC 1.1.1.100
   NADP + (R)-3-Hydroxyoctanoyl-[acyl-carrier protein] <-> NADPH + H+ + 3-oxooctanoyl-acp  (cytosol)
   Genes: (peg.3308) or (peg.3659) or (peg.3896) or (peg.4503)

16. dodecanoyl-[acyl-carrier-protein]:malonyl-[acyl-carrier-protein], EC 2.3.1.41
   H+ + Dodecanoyl-ACP + Malonyl-acyl-carrierprotein- -> CO2 + 3-oxotetradecanoyl-acp + ACP  (cytosol)
   Genes: peg.1089 and peg.1090

17. (3R)-3-Hydroxytetradecanoyl-[acyl-carrier-protein]:NADP+, EC 1.1.1.100
   NADP + HMA <-> NADPH + H+ + 3-oxotetradecanoyl-acp  (cytosol)
   Genes: (peg.3308) or (peg.3659) or (peg.3896) or (peg.4503)

18. Octanoyl-[acyl-carrier protein]:malonyl-[acyl-carrier-protein], EC 2.3.1.41
   H+ + Octanoyl-ACP + Malonyl-acyl-carrierprotein- -> CO2 + 3-oxodecanoyl-acp + ACP  (cytosol)
   Genes: peg.1089 and peg.1090

19. (3R)-3-Hydroxydecanoyl-[acyl-carrier-protein]:NADP+ oxidoreductase, EC 1.1.1.100
   NADP + (R)-3-Hydroxydecanoyl-[acyl-carrier protein] <-> NADPH + H+ + 3-oxodecanoyl-acp  (cytosol)
   Genes: (peg.3308) or (peg.3659) or (peg.3896) or (peg.4503)

20. (3R)-3-Hydroxybutanoyl-[acyl-carrier-protein] hydro-lyase, EC 2.3.1.85
   D-3-Hydroxyhexanoyl-[acp] <-> H2O + (2E)-Hexenoyl-[acp]  (cytosol)
   Genes: peg.5095

21. Hexanoyl-[acyl-carrier protein]:malonyl-CoA, EC 1.3.1.9
   NADH + H+ + (2E)-Hexenoyl-[acp] -> NAD + Hexanoyl-ACP  (cytosol)
   Genes: peg.1132

22. (3R)-3-Hydroxypalmitoyl-[acyl-carrier-protein] hydro-lyase, EC 2.3.1.85
   HMA <-> H2O + (2E)-Tetradecenoyl-[acp]  (cytosol)
   Genes: peg.5095

23. Tetradecanoyl-[acyl-carrier protein]:malonyl-CoA, EC 1.3.1.9
   NADH + H+ + (2E)-Tetradecenoyl-[acp] -> NAD + Myristoyl-ACP  (cytosol)
   Genes: peg.1132

24. (3R)-3-Hydroxybutanoyl-[acyl-carrier-protein] hydro-lyase, EC 2.3.1.85
   (R)-3-Hydroxyoctanoyl-[acyl-carrier protein] <-> H2O + (2E)-Octenoyl-[acp]  (cytosol)
   Genes: peg.5095

25. Octanoyl-[acyl-carrier protein]:malonyl-CoA, EC 1.3.1.9
   NADH + H+ + (2E)-Octenoyl-[acp] -> NAD + Octanoyl-ACP  (cytosol)
   Genes: peg.1132

26. (3R)-3-Hydroxypalmitoyl-[acyl-carrier-protein] hydro-lyase, EC 2.3.1.85
   R-3-hydroxypalmitoyl-acyl-carrierprotein- <-> H2O + (2E)-Hexadecenoyl-[acp]  (cytosol)
   Genes: peg.5095

27. Hexadecanoyl-[acyl-carrier protein]:malonyl-CoA, EC 1.3.1.9
   NADH + H+ + (2E)-Hexadecenoyl-[acp] -> NAD + hexadecanoyl-acp  (cytosol)
   Genes: peg.1132

28. (3R)-3-Hydroxybutanoyl-[acyl-carrier-protein] hydro-lyase, EC 4.2.1.58
   (R)-3-Hydroxybutanoyl-[acyl-carrier protein] <-> H2O + But-2-enoyl-[acyl-carrier protein]  (cytosol)
   Genes: peg.5095

29. Butyryl-[acyl-carrier protein]:malonyl-CoA, EC 1.3.1.9
   NADH + H+ + But-2-enoyl-[acyl-carrier protein] -> NAD + Butyryl-ACP  (cytosol)
   Genes: peg.1132

30. (3R)-3-Hydroxybutanoyl-[acyl-carrier-protein] hydro-lyase, EC 2.3.1.85
   D-3-Hydroxydodecanoyl-[acp] <-> H2O + (2E)-Dodecenoyl-[acp]  (cytosol)
   Genes: peg.5095

31. Dodecanoyl-[acyl-carrier protein]:malonyl-CoA, EC 1.3.1.9
   NADH + H+ + (2E)-Dodecenoyl-[acp] -> NAD + Dodecanoyl-ACP  (cytosol)
   Genes: peg.1132

32. Acetyl-CoA:carbon-dioxide ligase (ADP-forming), EC 6.4.1.2
   Acetyl-CoA + Carboxybiotin-carboxyl-carrier protein <-> Malonyl-CoA + Holo-[carboxylase]  (cytosol)
   Genes: peg.4476 and peg.4477

33. biotin-carboxyl-carrier-protein:carbon-dioxide ligase (ADP-forming), EC 6.3.4.14
   ATP + H2CO3 + Holo-[carboxylase] <-> ADP + Phosphate + H+ + Carboxybiotin-carboxyl-carrier protein  (cytosol)
   Genes: peg.1438 and peg.4064 and peg.4065